One subsystem of AGORA2 Streptococcus pneumoniae 5787 06, a genome-scale metabolic model of Streptococcus pneumoniae 5787 06, version 2.01: 3 reactions and 4 genes.

1. 2-Oxobutanoate formate lyase, EC 2.3.1.54
   2-Oxobutanoate + Coenzyme A => Formate + Propanoyl-CoA  (cytosol)
   Genes: SPAR125_RS05450 or SPAR125_RS04525

2. Phosphate acetyltransferase, EC 2.3.1.8
   hydrogenphosphate + Propanoyl-CoA => Coenzyme A + Propanoyl phosphate  (cytosol)
   Genes: SPAR125_RS05655

3. Propionate kinase, EC 2.7.2.1
   ADP + Propanoyl phosphate <=> ATP + Propionate  (cytosol)
   Genes: SPAR125_RS12875

Subsystem: Propanoate metabolism